metacyc_16_0_correct_with_REVERSE (sthiele/pyasp): Reactions with no subsystem (part 35 of 38)
Organism: an organism or community that the file does not name
8224 reactions.

reaction | equation | compartment | EC | gene rule | PMID
DEHYDROPANTLACRED-RXN_REVERSE | H+: H + 2-dehydropantolactone: C6H8O3 + NADPH: C21H26N7O17P3 -> NADP+: C21H25N7O17P3 + (R)-pantolactone: C6H10O3 | CCO-CYTOSOL | - | - | -
GALACTOSE-1-DEHYDROGENASE-NADP+-RXN_REVERSE | H+: H + D-galactono-1,4-lactone: C6H10O6 + NADPH: C21H26N7O17P3 -> beta-D-galactose: C6H12O6 + NADP+: C21H25N7O17P3 | CCO-CYTOSOL | - | - | -
--BORNEOL-DEHYDROGENASE-RXN_REVERSE | H+: H + NADH: C21H27N7O14P2 + (-)-camphor: C10H16O -> (-)-borneol: C10H18O + NAD+: C21H26N7O14P2 | CCO-CYTOSOL | - | - | -
RXN-8891_REVERSE | H+: H + succinyl-CoA: C25H35N7O19P3S + NADPH: C21H26N7O17P3 -> succinate semialdehyde: C4H5O3 + NADP+: C21H25N7O17P3 + coenzyme A: C21H32N7O16P3S | CCO-CYTOSOL | - | - | -
LINE-RXN_REVERSE | 2 H+: H + 5-chlorocarbonyl-4-hydroxy-penta-2,4-dienate: C6H3O4Cl -> chlorohydroquinone: C6H5O2Cl + oxygen: O2 | CCO-CYTOSOL | - | - | -
_3.6.1.24-RXN_REVERSE: 3.6.1.24-RXN_REVERSE | 2 H+: H + 4-nitrophenol: C6H4NO3 + a nucleoside monophosphate: -> H2O: H2O + a p-nitrophenyl 5+-nucleotide: | CCO-CYTOSOL | - | - | -
GAPDHSYNEC-RXN_REVERSE | NAD(P)H: + H+: H + 1,3-bisphospho-D-glycerate: C3H4O10P2 -> phosphate: HO4P + NAD(P)+: + D-glyceraldehyde-3-phosphate: C3H5O6P | CCO-CYTOSOL | - | - | -
ISOPROPANOL-DEHYDROGENASE-NADP+-RXN_REVERSE | H+: H + acetone: C3H6O + NADPH: C21H26N7O17P3 -> isopropanol: C3H8O + NADP+: C21H25N7O17P3 | CCO-CYTOSOL | - | - | -
_1.2.1.31-RXN_REVERSE: 1.2.1.31-RXN_REVERSE | NAD(P)H: + 2-aminoadipate: C6H10NO4 + 2 H+: H -> (S)-2-amino-6-oxohexanoate: C6H11NO3 + H2O: H2O + NAD(P)+: | CCO-CYTOSOL | - | - | -
_1.1.1.8-RXN_REVERSE: 1.1.1.8-RXN_REVERSE | dihydroxyacetone phosphate: C3H5O6P + H+: H + NADH: C21H27N7O14P2 -> sn-glycerol-3-phosphate: C3H7O6P + NAD+: C21H26N7O14P2 | CCO-CYTOSOL | - | - | -
RXN-7971_REVERSE | D-xylulose: C5H10O5 + H+: H + NADPH: C21H26N7O17P3 -> NADP+: C21H25N7O17P3 + D-arabitol: C5H12O5 | CCO-CYTOSOL | - | - | -
RXN-11107_REVERSE | H+: H + D-ribulose-5-phosphate: C5H9O8P + NADH: C21H27N7O14P2 -> D-arabitol 5-phosphate: C5H11O8P + NAD+: C21H26N7O14P2 | CCO-CYTOSOL | - | - | -
RXN0-2044_REVERSE | 3-oxoadipyl-CoA: C27H37N7O20P3S + H+: H + NADH: C21H27N7O14P2 -> 3-hydroxyadipyl-CoA: C27H39N7O20P3S + NAD+: C21H26N7O14P2 | CCO-CYTOSOL | - | - | -
RXN-10885_REVERSE | diphosphate: HO7P2 + N-vanillate-L-glutamate: C13H13NO7 + H+: H + AMP: C10H12N5O7P -> vanillate: C8H7O4 + ATP: C10H12N5O13P3 + L-glutamate: C5H8NO4 | CCO-CYTOSOL | - | - | -
NACGLCTRANS-RXN_REVERSE | N-acetylmuramoyl-L-alanyl-D-glutamyl-meso-2,6-diaminopimelyl-D-alanyl-D-alanine-diphosphoundecaprenyl-N-acetylglucosamine: C95H152N8O28P2 + H+: H + UDP: C9H11N2O12P2 -> N-acetylmuramoyl-L-alanyl-D-glutamyl-meso-2,6-diaminopimelyl-D-alanyl-D-alanine-diphosphoundecaprenol: C87H139N7O23P2 + UDP-alpha-N-acetyl-D-glucosamine: C17H25N3O17P2 | CCO-CYTOSOL | - | - | -
COUMARATE-REDUCTASE-RXN_REVERSE | 2-coumarate: C9H7O3 + H+: H + NADH: C21H27N7O14P2 -> NAD+: C21H26N7O14P2 + melilotate: C9H9O3 | CCO-CYTOSOL | - | - | -
RXN-1302_REVERSE | acetophenone: C8H8O + H+: H + NADH: C21H27N7O14P2 -> (S)-1-phenylethanol: C8H10O + NAD+: C21H26N7O14P2 | CCO-CYTOSOL | - | - | -
RXN-12562_REVERSE | H+: H + 9-cis-retinal: C20H28O + NADH: C21H27N7O14P2 -> 9-cis-retinol: C20H30O + NAD+: C21H26N7O14P2 | CCO-CYTOSOL | - | - | -
BIS2-ETHYLHEXYLPHTHALATE-ESTERASE-RXN_REVERSE | 2-ethylhexan-1-ol: C8H18O + H+: H + 2-ethylhexyl phthalate: C16H21O4 -> H2O: H2O + bis(2-ethylhexyl)phthalate: C24H38O4 | CCO-CYTOSOL | - | - | -
ASCORBATE-PHOSPHORYLATION-RXN_REVERSE | 2-phospho-L-ascorbate: C6H6O9P + ADP: C10H12N5O10P2 + H+: H -> L-ascorbate: C6H7O6 + ATP: C10H12N5O13P3 | CCO-CYTOSOL | - | - | -
CYCLOHEXANE-12-DIOL-DEHYDROGENASE-RXN_REVERSE | H+: H + 2-hydroxycyclohexan-1-one: C6H10O2 + NADH: C21H27N7O14P2 -> trans-cyclohexane-1,2-diol: C6H12O2 + NAD+: C21H26N7O14P2 | CCO-CYTOSOL | - | - | -
RXN-11315_REVERSE | NAD(P)H: + H+: H + D-xylose: C5H10O5 -> NAD(P)+: + D-xylitol: C5H12O5 | CCO-CYTOSOL | - | - | -
_1.1.1.178-RXN_REVERSE: 1.1.1.178-RXN_REVERSE | H+: H + NADH: C21H27N7O14P2 + 2-methylacetoacetyl-CoA: C26H38N7O18P3S -> 2-methyl-3-hydroxybutyryl-CoA: C26H40N7O18P3S + NAD+: C21H26N7O14P2 | CCO-CYTOSOL | - | - | -
_3-OXOACID-COA-TRANSFERASE-RXN_REVERSE: 3-OXOACID-COA-TRANSFERASE-RXN_REVERSE | succinate: C4H4O4 + a 3-oxoacyl-CoA: -> succinyl-CoA: C25H35N7O19P3S + a 3-oxo acid: | CCO-CYTOSOL | - | - | -
RXN-7680_REVERSE | succinate: C4H4O4 + GA37 (closed lactone form): C20H25O5 + CO2: CO2 -> GA15 (closed lactone form): C20H25O4 + oxygen: O2 + 2-oxoglutarate: C5H4O5 | CCO-CYTOSOL | - | - | -
_1.14.11.2-RXN_REVERSE: 1.14.11.2-RXN_REVERSE | succinate: C4H4O4 + [procollagen] trans 4-hyroxy-L-proline: + CO2: CO2 -> oxygen: O2 + 2-oxoglutarate: C5H4O5 + [procollagen]-L-proline: | CCO-CYTOSOL | - | - | -
PEPTIDE-ASPARTATE-BETA-DIOXYGENASE-RXN_REVERSE | succinate: C4H4O4 + a peptide 3-hydroxy-L-aspartate: + CO2: CO2 -> oxygen: O2 + 2-oxoglutarate: C5H4O5 + a [protein]-L-aspartate: | CCO-CYTOSOL | - | - | -
RXN-11321_REVERSE | succinate: C4H4O4 + a (3S)-3-hydroxy-L-asparagine-HIF alpha subunit: + CO2: CO2 -> oxygen: O2 + a hypoxia inducible factor (HIF) alpha subunit: + 2-oxoglutarate: C5H4O5 | CCO-CYTOSOL | - | - | -
_1.14.11.10-RXN_REVERSE: 1.14.11.10-RXN_REVERSE | succinate: C4H4O4 + 2-deoxyribonolactone: C5H8O4 + CO2: CO2 + uracil: C4H4N2O2 -> oxygen: O2 + deoxyuridine: C9H12N2O5 + 2-oxoglutarate: C5H4O5 | CCO-CYTOSOL | - | - | -
RXN-11320_REVERSE | succinate: C4H4O4 + a trans-4-hydroxy-L-proline-HIF alpha subunit: + CO2: CO2 -> oxygen: O2 + a hypoxia inducible factor (HIF) alpha subunit: + 2-oxoglutarate: C5H4O5 | CCO-CYTOSOL | - | - | -
RXN-12963_REVERSE | succinate: C4H4O4 + 2,4-dihydroxycinnamoyl-CoA: C30H38N7O19P3S + CO2: CO2 -> 4-coumaroyl-CoA: C30H38N7O18P3S + oxygen: O2 + 2-oxoglutarate: C5H4O5 | CCO-CYTOSOL | - | - | -
_2.4.1.216-RXN_REVERSE: 2.4.1.216-RXN_REVERSE | beta-D-glucose-6-phosphate: C6H11O9P + beta-D-glucose 1-phosphate: C6H11O9P -> phosphate: HO4P + trehalose 6-phosphate: C12H21O14P | CCO-CYTOSOL | - | - | -
GLUCOSE-1-PHOSPHATE-PHOSPHODISMUTASE-RXN_REVERSE | alpha-glucose-1,6-bisphosphate: C6H10O12P2 + beta-D-glucose: C6H12O6 -> 2 alpha-D-glucose 1-phosphate: C6H11O9P | CCO-CYTOSOL | - | - | -
RXN-12392_REVERSE | alpha-D-glucose 1-phosphate: C6H11O9P + a linear malto-oligosaccharide: -> phosphate: HO4P + a linear malto-oligosaccharide: | CCO-CYTOSOL | - | - | -
RXN0-5182_REVERSE | alpha-D-glucose 1-phosphate: C6H11O9P + maltotriose: C18H32O16 -> phosphate: HO4P + maltotetraose: C24H42O21 | CCO-CYTOSOL | - | - | -
ISOAMYL-RXN_REVERSE | maltotetraose: C24H42O21 -> a maltodextrin: | CCO-CYTOSOL | - | - | -
_3.2.1.60-RXN_REVERSE: 3.2.1.60-RXN_REVERSE | maltotetraose: C24H42O21 -> starch: | CCO-CYTOSOL | - | - | -
RXN-10772_REVERSE | 2 beta-D-glucose: C6H12O6 -> beta-gentiobiose: C12H22O11 + H2O: H2O | CCO-CYTOSOL | - | - | -
ALDOSE-1-EPIMERASE-RXN_REVERSE | beta-D-glucose: C6H12O6 -> alpha-D-glucose: C6H12O6 | CCO-CYTOSOL | - | - | -
_3.2.1.59-RXN_REVERSE: 3.2.1.59-RXN_REVERSE | alpha-D-glucose: C6H12O6 + a 1,3-alpha-D-glucan: -> H2O: H2O + a 1,3-alpha-D-glucan: | CCO-CYTOSOL | - | - | -
ALPHA-13-GLUCAN-SYNTHASE-RXN_REVERSE | a 1,3-alpha-D-glucan: + UDP: C9H11N2O12P2 -> UDP-D-glucose: C15H22N2O17P2 + a 1,3-alpha-D-glucan: | CCO-CYTOSOL | - | - | -
_3.2.1.84-RXN_REVERSE: 3.2.1.84-RXN_REVERSE | alpha-D-glucose: C6H12O6 + a 1,3-alpha-D-glucan: -> a 1,3-alpha-D-glucan: | CCO-CYTOSOL | - | - | -
RXN0-5395_REVERSE | 2 alpha-D-glucose: C6H12O6 -> H2O: H2O + nigerose: C12H22O11 | CCO-CYTOSOL | - | - | -
_3.2.1.61-RXN: 3.2.1.61-RXN | a nigeran: <-> 4-alpha-D-nigerosylglucose: C18H32O16 + nigerose: C12H22O11 | CCO-CYTOSOL | - | - | -
_3.2.1.61-RXN_REVERSE: 3.2.1.61-RXN_REVERSE | nigerose: C12H22O11 + 4-alpha-D-nigerosylglucose: C18H32O16 -> a nigeran: | CCO-CYTOSOL | - | - | -
RXN-11183_REVERSE | alpha-D-glucose: C6H12O6 + 2-propenyl-thiohydroximate-O-sulfate: C4H7NO4S2 -> H2O: H2O + 2-propenyl-glucosinolate: C10H16NO9S2 + H+: H | CCO-CYTOSOL | - | - | -
RXN-11242_REVERSE | Xyl-alpha(1-3)-Glc-beta-EGF-like domain: + UDP: C9H11N2O12P2 -> UDP-alpha-D-xylose: C14H20N2O16P2 + Glc-beta-EGF-like domain: | CCO-CYTOSOL | - | - | -
UDP-ARABINOSE-4-EPIMERASE-RXN_REVERSE | UDP-alpha-D-xylose: C14H20N2O16P2 -> UDP-L-arabinose: C14H20N2O16P2 | CCO-CYTOSOL | - | - | -
_2.4.2.34-RXN: 2.4.2.34-RXN | UDP-L-arabinose: C14H20N2O16P2 + indol-3-yl-acetyl-myo-inositol: C16H19NO7 -> H+: H + UDP: C9H11N2O12P2 + indole-3-yl-acetyl-myo-inositol L-arabinoside: C21H27NO11 | CCO-CYTOSOL | - | - | -
CHITIN-SYNTHASE-RXN_REVERSE | chitin: + UDP: C9H11N2O12P2 -> chitin: + UDP-alpha-N-acetyl-D-glucosamine: C17H25N3O17P2 | CCO-CYTOSOL | - | - | -
CERAMIDE-GLUCOSYLTRANSFERASE-RXN_REVERSE | UDP: C9H11N2O12P2 + a D-glucosyl-N-acylsphingosine: -> UDP-D-glucose: C15H22N2O17P2 + H+: H + a ceramide: | CCO-CYTOSOL | - | - | -
NICOTINATE-GLUCOSYLTRANSFERASE-RXN_REVERSE | N-glucosylnicotinate: C12H16NO7 + UDP: C9H11N2O12P2 -> UDP-D-glucose: C15H22N2O17P2 + H+: H + nicotinate: C6H4NO2 | CCO-CYTOSOL | - | - | -
RXN-8247 | nicotinate: C6H4NO2 + N-methyl-delta1-pyrrolinium cation: C5H10N -> (S)-nicotine: C10H15N2 | CCO-CYTOSOL | - | - | -
RXN-11853_REVERSE | UDP: C9H11N2O12P2 + anthranilate-beta-glucoside: C13H17NO7 -> UDP-D-glucose: C15H22N2O17P2 + anthranilate: C7H6NO2 | CCO-CYTOSOL | - | - | -
RXN-11660_REVERSE | benzoate beta-D-glucose ester: C13H16O7 + UDP: C9H11N2O12P2 -> UDP-D-glucose: C15H22N2O17P2 + benzoate: C7H5O2 | CCO-CYTOSOL | - | - | -
_2.7.4.22-RXN_REVERSE: 2.7.4.22-RXN_REVERSE | ADP: C10H12N5O10P2 + UDP: C9H11N2O12P2 -> uridine-5+-phosphate: C9H11N2O9P + ATP: C10H12N5O13P3 | CCO-CYTOSOL | - | - | -
RXN-8975_REVERSE | uridine-5+-phosphate: C9H11N2O9P + N-acetylmuramoyl-L-alanyl-gamma-D-glutamyl-L-lysyl- D-alanyl-D-alanine-diphosphoundecaprenol: C86H140N7O21P2 -> UDP-N-acetylmuramoyl-L-alanyl-gamma-D-glutamyl-L-lysyl-D-alanyl-D-alanine: C40H62N9O26P2 + ditrans,octacis-undecaprenyl phosphate: C55H89O4P | CCO-CYTOSOL | - | - | -
UDP-GALACTURONATE-DECARBOXYLASE-RXN_REVERSE | UDP-L-arabinose: C14H20N2O16P2 + CO2: CO2 -> H+: H + UDP-D-galacturonate: C15H19N2O18P2 | CCO-CYTOSOL | - | - | -
UDP-GLUCURONATE-4-EPIMERASE-RXN_REVERSE | UDP-D-galacturonate: C15H19N2O18P2 -> UDP-D-glucuronate: C15H19N2O18P2 | CCO-CYTOSOL | - | - | -
RXN-3_REVERSE | diphosphate: HO7P2 + UDP-D-galacturonate: C15H19N2O18P2 -> alpha-D-galacturonate 1-phosphate: C6H8O10P + H+: H + UTP: C9H11N2O15P3 | CCO-CYTOSOL | - | - | -
_2.7.7.64-RXN: 2.7.7.64-RXN | UTP: C9H11N2O15P3 + a sugar-1-phosphate: -> diphosphate: HO7P2 + a UDP-sugar: | CCO-CYTOSOL | - | - | -
_2.7.7.60-RXN_REVERSE: 2.7.7.60-RXN_REVERSE | diphosphate: HO7P2 + 4-(cytidine 5+-diphospho)-2-C-methyl-D-erythritol: C14H23N3O14P2 -> 2-C-methyl-D-erythritol-4-phosphate: C5H11O7P + H+: H + CTP: C9H12N3O14P3 | CCO-CYTOSOL | - | - | -
_4.2.3.17-RXN_REVERSE: 4.2.3.17-RXN_REVERSE | diphosphate: HO7P2 + taxa-4,11-diene: C20H32 -> all-trans-geranyl-geranyl diphosphate: C20H33O7P2 | CCO-CYTOSOL | - | - | -
MRNA-GUANYLYLTRANSFERASE-RXN_REVERSE | diphosphate: HO7P2 + a G(5+)ppPur-mRNA: -> a (5+)ppPur-mRNA: + GTP: C10H12N5O14P3 + H+: H | CCO-CYTOSOL | - | - | -
RXN-11963_REVERSE | diphosphate: HO7P2 + a di-trans, poly-cis-polyisoprenyl diphosphate: -> isopentenyl diphosphate: C5H9O7P2 + (2E,6E)-farnesyl diphosphate: C15H25O7P2 | CCO-CYTOSOL | - | - | -
RXN-9377_REVERSE | diphosphate: HO7P2 + L-threonyl-AMP: C14H20N6O9P -> L-threonine: C4H9NO3 + ATP: C10H12N5O13P3 | CCO-CYTOSOL | - | - | -
POLYNUCLEOTIDE-ADENYLYLTRANSFERASE-RXN_REVERSE | diphosphate: HO7P2 + an mRNA: -> an mRNA: + ATP: C10H12N5O13P3 | CCO-CYTOSOL | - | - | -
RXN0-5509 | an mRNA: -> a single-stranded RNA: + a single-stranded RNA: | CCO-CYTOSOL | - | - | -
RXN0-6523 | RNase G degradation substrate mRNA: <-> 2 a single-stranded RNA: | CCO-CYTOSOL | - | - | -
RXN0-6528 | YhaV endonuclease degradation substrate mRNA: <-> 2 a single-stranded RNA: | CCO-CYTOSOL | - | - | -
RXN0-6529 | YhaV endonuclease degradation substrate rRNA: <-> 2 a single-stranded RNA: | CCO-CYTOSOL | - | - | -
RXN0-6523_REVERSE | 2 a single-stranded RNA: -> RNase G degradation substrate mRNA: | CCO-CYTOSOL | - | - | -
RXN0-6528_REVERSE | 2 a single-stranded RNA: -> YhaV endonuclease degradation substrate mRNA: | CCO-CYTOSOL | - | - | -
RXN0-6529_REVERSE | 2 a single-stranded RNA: -> YhaV endonuclease degradation substrate rRNA: | CCO-CYTOSOL | - | - | -
RXN0-6381: Enterobacter ribonuclease | an mRNA: -> a single-stranded RNA: + a single-stranded RNA: | CCO-CYTOSOL | - | - | -
_3.1.26.10-RXN: 3.1.26.10-RXN | an mRNA: <-> mRNA fragments: | CCO-CYTOSOL | - | - | -
_3.1.26.10-RXN_REVERSE: 3.1.26.10-RXN_REVERSE | mRNA fragments: -> an mRNA: | CCO-CYTOSOL | - | - | -
RXN-8576_REVERSE | diphosphate: HO7P2 + (+)-camphene: C10H16 -> geranyl diphosphate: C10H17O7P2 | CCO-CYTOSOL | - | - | -
RXN-7788_REVERSE | diphosphate: HO7P2 + ent-pimara-8(14),15-diene: C20H32 -> ent-copalyl diphosphate: C20H33O7P2 | CCO-CYTOSOL | - | - | -
RXN-1181_REVERSE | diphosphate: HO7P2 + AMP: C10H12N5O7P + citramalate lyase, active: -> acetate: C2H3O2 + citramalate lyase, inactive: + ATP: C10H12N5O13P3 | CCO-CYTOSOL | - | - | -
_3.5.1.85-RXN_REVERSE: 3.5.1.85-RXN_REVERSE | acetate: C2H3O2 + 2-phenylethylamine: C8H12N -> H2O: H2O + N-acetylphenylethylamine: C10H13NO | CCO-CYTOSOL | - | - | -
RXN-11368_REVERSE | diphosphate: HO7P2 + a 4-hydroxy-3-polyprenylbenzoate: -> 4-hydroxybenzoate: C7H5O3 + a polyisoprenyl diphosphate: | CCO-CYTOSOL | - | - | -
_2.5.1.39-RXN: 2.5.1.39-RXN | all-trans-nonaprenyl diphosphate: C45H73O7P2 + 4-hydroxybenzoate: C7H5O3 -> nonaprenyl-4-hydroxybenzoate: C52H77O3 + diphosphate: HO7P2 | CCO-CYTOSOL | - | - | -
RXN-3701_REVERSE | diphosphate: HO7P2 + a S-geranylgeranyl protein: -> a [protein]-L-cysteine: + all-trans-geranyl-geranyl diphosphate: C20H33O7P2 | CCO-CYTOSOL | - | - | -
_6.1.1.24-RXN_REVERSE: 6.1.1.24-RXN_REVERSE | diphosphate: HO7P2 + L-glutamyl-tRNAGlx: + AMP: C10H12N5O7P -> tRNAGlx: + ATP: C10H12N5O13P3 + L-glutamate: C5H8NO4 | CCO-CYTOSOL | - | - | -
PRENYL-PYROPHOSPHATASE-RXN_REVERSE | diphosphate: HO7P2 + prenol: C5H10O -> dimethylallyl diphosphate: C5H9O7P2 + H2O: H2O | CCO-CYTOSOL | - | - | -
IPPISOM-RXN_REVERSE | dimethylallyl diphosphate: C5H9O7P2 -> isopentenyl diphosphate: C5H9O7P2 | CCO-CYTOSOL | - | - | -
BIOTIN--COA-LIGASE-RXN_REVERSE | diphosphate: HO7P2 + biotinyl-CoA: C31H46N9O18P3S2 + AMP: C10H12N5O7P -> biotin: C10H15N2O3S + coenzyme A: C21H32N7O16P3S + ATP: C10H12N5O13P3 | CCO-CYTOSOL | - | - | -
RXN-8813_REVERSE | diphosphate: HO7P2 + geranylfarnesyl diphosphate: C25H41O7P2 -> isopentenyl diphosphate: C5H9O7P2 + all-trans-geranyl-geranyl diphosphate: C20H33O7P2 | CCO-CYTOSOL | - | - | -
RXN-12834_REVERSE | diphosphate: HO7P2 + syn-labda-8(17),12E,14-triene: C20H32 -> 9alpha-copalyl diphosphate: C20H33O7P2 | CCO-CYTOSOL | - | - | -
_2-FUROATE--COA-LIGASE-RXN_REVERSE: 2-FUROATE--COA-LIGASE-RXN_REVERSE | diphosphate: HO7P2 + 2-furoyl-CoA: C26H34N7O18P3S + AMP: C10H12N5O7P -> 2-furoate: C5H3O3 + coenzyme A: C21H32N7O16P3S + ATP: C10H12N5O13P3 | CCO-CYTOSOL | - | - | -
RNA-LIGASE-ATP-RXN_REVERSE | diphosphate: HO7P2 + a ribonucleotide: + AMP: C10H12N5O7P -> a ribonucleotide: + ATP: C10H12N5O13P3 | CCO-CYTOSOL | - | - | -
RXN0-1141_REVERSE | diphosphate: HO7P2 + AMP: C10H12N5O7P + a [glycine-cleavage complex H protein] N6-(lipoyl)lysine: -> (R)-lipoate: C8H13O2S2 + an apo glycine-cleavage complex H protein: + H+: H + ATP: C10H12N5O13P3 | CCO-CYTOSOL | - | - | -
RXN-1122_REVERSE | diphosphate: HO7P2 + AMP: C10H12N5O7P + 5-hydroxy-feruloyl-CoA: C31H40N7O20P3S -> coenzyme A: C21H32N7O16P3S + 5-hydroxyferulate: C10H9O5 + ATP: C10H12N5O13P3 | CCO-CYTOSOL | - | - | -
BIOTINLIG-RXN_REVERSE | diphosphate: HO7P2 + a biotinylated [BCCP monomer]: + AMP: C10H12N5O7P -> biotin: C10H15N2O3S + ATP: C10H12N5O13P3 + a [biotin-carboxyl-carrier protein monomer]: | CCO-CYTOSOL | - | - | -
RXN-12831_REVERSE | diphosphate: HO7P2 + avermitilol: C15H26O -> H2O: H2O + (2E,6E)-farnesyl diphosphate: C15H25O7P2 | CCO-CYTOSOL | - | - | -
RXN-8417_REVERSE | diphosphate: HO7P2 + (+)-alpha-barbatene: C15H24 -> (2E,6E)-farnesyl diphosphate: C15H25O7P2 | CCO-CYTOSOL | - | - | -
AMINOBENZCOALIG-RXN_REVERSE | diphosphate: HO7P2 + 2-aminobenzoyl-CoA: C28H37N8O17P3S + AMP: C10H12N5O7P -> coenzyme A: C21H32N7O16P3S + anthranilate: C7H6NO2 + ATP: C10H12N5O13P3 | CCO-CYTOSOL | - | - | -
RXN-11488_REVERSE | 7 diphosphate: HO7P2 + tri-trans,hepta-cis-undecaprenyl diphosphate: C55H89O7P2 -> 7 isopentenyl diphosphate: C5H9O7P2 + geranylgeranyl diphosphate: C20H33O7P2 | CCO-CYTOSOL | - | - | -
SULFATE-ADENYLYLTRANS-RXN_REVERSE | diphosphate: HO7P2 + adenosine 5+-phosphosulfate: C10H12N5O10PS -> sulfate: O4S + H+: H + ATP: C10H12N5O13P3 | CCO-CYTOSOL | - | - | -
_4.2.2.8-RXN_REVERSE: 4.2.2.8-RXN_REVERSE | sulfate: O4S + an unsaturated sugar: -> heparin: | CCO-CYTOSOL | - | - | -
_4.2.2.7-RXN: 4.2.2.7-RXN | heparin: <-> an oligosaccharides with 4-deoxy-alpha-D-gluc-4-enuronosyl end: | CCO-CYTOSOL | - | - | -
_4.2.2.7-RXN_REVERSE: 4.2.2.7-RXN_REVERSE | an oligosaccharides with 4-deoxy-alpha-D-gluc-4-enuronosyl end: -> heparin: | CCO-CYTOSOL | - | - | -
RXN-10005_REVERSE | diphosphate: HO7P2 + (Z) gamma-bisabolene: C15H24 -> (2E,6E)-farnesyl diphosphate: C15H25O7P2 | CCO-CYTOSOL | - | - | -
RXN-12516_REVERSE | diphosphate: HO7P2 + alpha-bisabolol: C15H26O -> H2O: H2O + (2E,6E)-farnesyl diphosphate: C15H25O7P2 | CCO-CYTOSOL | - | - | -
RXN-12517_REVERSE | diphosphate: HO7P2 + (+)-epi-beta-santalene: C15H24 -> (2E,6E)-farnesyl diphosphate: C15H25O7P2 | CCO-CYTOSOL | - | - | -
_6.3.4.9-RXN_REVERSE: 6.3.4.9-RXN_REVERSE | diphosphate: HO7P2 + [methylmalonyl-CoA:pyruvate carboxytransferase]: + AMP: C10H12N5O7P -> biotin: C10H15N2O3S + a apo-[methylmalonyl-CoA:pyruvate carboxytransferase]: + ATP: C10H12N5O13P3 | CCO-CYTOSOL | - | - | -
RXN-10759_REVERSE | (R)-piperazine-2-carboxylate: C5H10N2O2 + ammonia: H3N -> H2O: H2O + (R,S)-piperazine-2-carboxamide: C5H11N3O | CCO-CYTOSOL | - | - | -
RXN-12894_REVERSE | (Z)-3-peroxyaminoacrylate: C3H5NO3 + CO2: CO2 + ammonia: H3N -> H2O: H2O + (Z)-3-ureidoacrylate peracid: C4H6N2O4 | CCO-CYTOSOL | - | - | -
PROTEIN-LYSINE-6-OXIDASE-RXN_REVERSE | a protein L-allysine: + hydrogen peroxide: H2O2 + ammonia: H3N -> a [protein]-L-lysine: + H2O: H2O + oxygen: O2 + H+: H | CCO-CYTOSOL | - | - | -
_2.3.2.1-RXN_REVERSE: 2.3.2.1-RXN_REVERSE | ammonia: H3N + a 5-glutamyl-D-glutamyl-peptide: -> a D-glutamyl-peptide: + D-glutamine: C5H10N2O3 | CCO-CYTOSOL | - | - | -
_2.3.2.13-RXN_REVERSE: 2.3.2.13-RXN_REVERSE | a protein-N5-alkylglutamine: + ammonia: H3N -> a [protein]-L-glutamine: + an alkylamine: | CCO-CYTOSOL | - | - | -
PYRITHIAMIN-DEAMINASE-RXN_REVERSE | 1-(4-hydroxy-2-methylpyrimid-5-ylmethyl)-3-(beta-hydroxyethyl)-2-methylpyridinium bromide: (C14N3H18O2)Br + ammonia: H3N -> H2O: H2O + 1-(4-amino-2-methylpyrimid-5-ylmethyl)-3-(beta-hydroxyethyl)-2-methylpyridinium bromide: (C14N4H19O)Br | CCO-CYTOSOL | - | - | -
RXN-10757_REVERSE | L-pipecolate: C6H11NO2 + ammonia: H3N -> H2O: H2O + (R,S)-piperidine-2-carboxamide: C6H12N2O | CCO-CYTOSOL | - | - | -
METHYLASPARTATE-AMMONIA-LYASE-RXN_REVERSE | mesaconate: C5H4O4 + ammonia: H3N -> (2S, 3S)-3-methylaspartate: C5H7NO4 | CCO-CYTOSOL | - | - | -
_3.5.3.21-RXN_REVERSE: 3.5.3.21-RXN_REVERSE | CO2: CO2 + 2 ammonia: H3N + N-hydroxymethylurea: C2H6N2O2 -> 2 H2O: H2O + methylenediurea: C3H8N4O2 | CCO-CYTOSOL | - | - | -
_2.7.1.62-RXN_REVERSE: 2.7.1.62-RXN_REVERSE | an alpha-hexose-1-phosphate: C6H11O9P + ammonia: H3N -> a hexose: C6H12O6 + phosphoramidate: H2NO3P | CCO-CYTOSOL | - | - | -
RXN-12504_REVERSE | AMP: C10H12N5O7P + pppGp-tRNAHis: -> GTP: C10H12N5O14P3 + App-tRNAHis: | CCO-CYTOSOL | - | - | -
RXN-11124_REVERSE | a PchF NRPS protein loaded with L-cysteine: + AMP: C10H12N5O7P -> a PchF NRPS protein: + cysteine-adenylate: C13H18N6O8PS | CCO-CYTOSOL | - | - | -
RXN-12584_REVERSE | ammonium: H4N + AMP: C10H12N5O7P -> H2O: H2O + adenosine 5+-phosphoramidate: C10H14N6O6P | CCO-CYTOSOL | - | - | -
_3.1.4.15-RXN_REVERSE: 3.1.4.15-RXN_REVERSE | a glutamine synthase: + AMP: C10H12N5O7P -> H2O: H2O + adenylyl-glutamine synthase: | CCO-CYTOSOL | - | - | -
POLYPHOSPHATE-KINASE-RXN_REVERSE | ADP: C10H12N5O10P2 + long chain polyphosphate: H7O16P5 -> long chain polyphosphate: H7O16P5 + ATP: C10H12N5O13P3 | CCO-CYTOSOL | - | - | -
_2.7.4.20-RXN_REVERSE: 2.7.4.20-RXN_REVERSE | long chain polyphosphate: H7O16P5 + a dolichyl phosphate: C80H131O4P -> dolichyl diphosphate: C80H131O7P2 + long chain polyphosphate: H7O16P5 | CCO-CYTOSOL | - | - | -
PHOSPHOMEVALONATE-KINASE-RXN_REVERSE | mevalonate-diphosphate: C6H10O10P2 + ADP: C10H12N5O10P2 -> ATP: C10H12N5O13P3 + mevalonate-5-phosphate: C6H10O7P | CCO-CYTOSOL | - | - | -
TROPOMYOSIN-KINASE-RXN_REVERSE | ADP: C10H12N5O10P2 + an O-phosphotropomyocin: -> a tropomyocin: + ATP: C10H12N5O13P3 | CCO-CYTOSOL | - | - | -
_2.7.11.14-RXN_REVERSE: 2.7.11.14-RXN_REVERSE | a phosphorhodopsin: + ADP: C10H12N5O10P2 -> a rhodopsin: + ATP: C10H12N5O13P3 | CCO-CYTOSOL | - | - | -
ALKYLGLYCERONE-KINASE-RXN_REVERSE | O-alkylglycerone phosphate: + ADP: C10H12N5O10P2 -> O-alkylglycerone: + H+: H + ATP: C10H12N5O13P3 | CCO-CYTOSOL | - | - | -
RXN-7912_REVERSE | dTDP: C10H13N2O11P2 + ADP: C10H12N5O10P2 -> dTMP: C10H13N2O8P + ATP: C10H12N5O13P3 | CCO-CYTOSOL | - | - | -
DTMPKI-RXN_REVERSE | dTDP: C10H13N2O11P2 + ADP: C10H12N5O10P2 -> dTMP: C10H13N2O8P + ATP: C10H12N5O13P3 | CCO-CYTOSOL | - | - | -
_2.7.11.6-RXN_REVERSE: 2.7.11.6-RXN_REVERSE | phosphorylated [tyrosine-3-monooxygenase]: + ADP: C10H12N5O10P2 -> [tyrosine-3-monooxygenase]: + ATP: C10H12N5O13P3 | CCO-CYTOSOL | - | - | -
_2.7.11.9-RXN_REVERSE: 2.7.11.9-RXN_REVERSE | ADP: C10H12N5O10P2 + Goodpasture antigen-binding phosphoprotein: -> Goodpasture antigen-binding protein: + ATP: C10H12N5O13P3 | CCO-CYTOSOL | - | - | -
_2.7.4.19-RXN_REVERSE: 2.7.4.19-RXN_REVERSE | ADP: C10H12N5O10P2 + 5-methyldeoxycytidine diphosphate: C10H14N3O10P2 -> deoxy-5-methylcytidylate: C10H14N3O7P + ATP: C10H12N5O13P3 | CCO-CYTOSOL | - | - | -
DEPHOSPHO-REDUCTASE-KINASE-KINASE-RXN_REVERSE | [hydroxymethylglutaryl-CoA reductase (NADPH)] kinase: + ADP: C10H12N5O10P2 -> dephospho-[hydroxymethylglutaryl-CoA reductase (NADPH)] kinase: + ATP: C10H12N5O13P3 | CCO-CYTOSOL | - | - | -
RXN-12006_REVERSE | ADP: C10H12N5O10P2 + a [protein]-N6-(O3)-phospho-D-erythrulosyl-L-lysine: -> a [protein]-N6-D-erythrulosyl-L-lysine: + ATP: C10H12N5O13P3 | CCO-CYTOSOL | - | - | -
_1.10.2.2-RXN_REVERSE: 1.10.2.2-RXN_REVERSE | a ubiquinone: + 2 a reduced cytochrome c: -> a ubiquinol: + 2 an oxidized cytochrome c: | CCO-CYTOSOL | - | - | -
SUCCINATE-DEHYDROGENASE-UBIQUINONE-RXN[CCO-PM-BAC-NEG]-SUC/Ubiquinones//Ubiquinols/FUM.48._REVERSE | a ubiquinol: + fumarate: C4H2O4 -> a ubiquinone: + succinate: C4H4O4 | CCO-CYTOSOL | - | - | -
_3.1.26.1-RXN_REVERSE: 3.1.26.1-RXN_REVERSE | a nucleoside monophosphate: -> an RNA: | CCO-CYTOSOL | - | - | -
RXN0-4961_REVERSE | a nucleoside monophosphate: -> DNAn: | CCO-CYTOSOL | - | - | -
_3.1.26.2-RXN_REVERSE: 3.1.26.2-RXN_REVERSE | a nucleoside monophosphate: -> a 2-O-methyl RNA: | CCO-CYTOSOL | - | - | -
RXN0-6525_REVERSE | a nucleoside monophosphate: -> mutated tRNA: | CCO-CYTOSOL | - | - | -
_3.1.15.1-RXN_REVERSE: 3.1.15.1-RXN_REVERSE | a nucleoside monophosphate: -> a polynucleotide: | CCO-CYTOSOL | - | - | -
_3.1.4.1-RXN_REVERSE: 3.1.4.1-RXN_REVERSE | an oligonucleotide: + a nucleoside monophosphate: -> H2O: H2O + an oligonucleotide: | CCO-CYTOSOL | - | - | -
_3.1.26.9-RXN_REVERSE: 3.1.26.9-RXN_REVERSE | an oligonucleotide: -> mRNA with poly(U) tail: | CCO-CYTOSOL | - | - | -
_3.1.26.6-RXN_REVERSE: 3.1.26.6-RXN_REVERSE | an oligonucleotide: -> a mRNA with poly(A) tail: | CCO-CYTOSOL | - | - | -
_3.1.13.3-RXN_REVERSE: 3.1.13.3-RXN_REVERSE | a nucleoside monophosphate: -> an oligonucleotide: | CCO-CYTOSOL | - | - | -
_2.4.1.242-RXN_REVERSE: 2.4.1.242-RXN_REVERSE | a 1,4-alpha-D-glucan: + a nucleoside diphosphate: -> a 1,4-alpha-D-glucan: + an NDP-glucose: | CCO-CYTOSOL | - | - | -
_3.2.1.17-RXN_REVERSE: 3.2.1.17-RXN_REVERSE | N-acetyl-D-glucosamine: C8H15NO6 + a peptidoglycan with cleaved N-acetyl-glucosamine: -> H2O: H2O + a peptidoglycan: | CCO-CYTOSOL | - | - | -
_3.2.1.92-RXN_REVERSE: 3.2.1.92-RXN_REVERSE | N-acetyl-D-glucosamine: C8H15NO6 + N-acetylmuramate: C11H18NO8 -> H2O: H2O + O-[-2-acetamido-3-O-(D-1-carboxyethyl)-2-deoxy-beta-D-glucopyranosyl]-2-deoxy-D-glucose: C19H31N2O13 | CCO-CYTOSOL | - | - | -
HYPOXANPRIBOSYLTRAN-RXN_REVERSE | 5-phospho-alpha-D-ribose 1-diphosphate: C5H8O14P3 + hypoxanthine: C5H4N4O -> diphosphate: HO7P2 + IMP: C10H11N4O8P | CCO-CYTOSOL | - | - | -
DIMETHYLMALATE-DEHYDROGENASE-RXN_REVERSE | 2-oxoisovalerate: C5H7O3 + CO2: CO2 + NADH: C21H27N7O14P2 -> (R)-3,3-dimethylmalate: C6H8O5 + NAD+: C21H26N7O14P2 | CCO-CYTOSOL | - | - | -
RXN0-5473_REVERSE | S-allantoin: C4H6N4O3 + CO2: CO2 + hydrogen peroxide: H2O2 -> 2 H2O: H2O + oxygen: O2 + urate: C5H4N4O3 | CCO-CYTOSOL | - | - | -
URATE-RIBONUCLEOTIDE-PHOSPHORYLASE-RXN_REVERSE | urate: C5H4N4O3 + alpha-D-ribose-1-phosphate: C5H9O8P -> urate-3-ribonucleoside: C10H12N4O7 + phosphate: HO4P | CCO-CYTOSOL | - | - | -
_4.1.1.76-RXN_REVERSE: 4.1.1.76-RXN_REVERSE | 2-arylpropionate: + CO2: CO2 -> 2-aryl-2-methylmalonate: | CCO-CYTOSOL | - | - | -
CARNITINE-DECARBOXYLASE-RXN_REVERSE | 2-methylcholine: C6H16NO + CO2: CO2 -> H+: H + L-carnitine: C7H15NO3 | CCO-CYTOSOL | - | - | -
PROTOCATECHUATE-DECARBOXYLASE-RXN_REVERSE | catechol: C6H6O2 + CO2: CO2 -> H+: H + protocatechuate: C7H5O4 | CCO-CYTOSOL | - | - | -
RXN-11959_REVERSE | 5alpha-cholesta-7,24-dien-3-one: C27H42O + CO2: CO2 + NADH: C21H27N7O14P2 -> NAD+: C21H26N7O14P2 + 4alpha-carboxy-5alpha-cholesta-7,24-dien-3beta-ol: C28H43O3 | CCO-CYTOSOL | - | - | -
METHIONINE-DECARBOXYLASE-RXN_REVERSE | 3-methylthiopropanamine: C4H12NS + CO2: CO2 -> L-methionine: C5H11NO2S + H+: H | CCO-CYTOSOL | - | - | -
_2KETO-3METHYLVALERATE-RXN_REVERSE: 2KETO-3METHYLVALERATE-RXN_REVERSE | 2-methylbutanoyl-CoA: C26H40N7O17P3S + CO2: CO2 + NADH: C21H27N7O14P2 -> 2-keto-3-methyl-valerate: C6H9O3 + coenzyme A: C21H32N7O16P3S + NAD+: C21H26N7O14P2 | CCO-CYTOSOL | - | - | -
_2.7.8.23-RXN_REVERSE: 2.7.8.23-RXN_REVERSE | phosphinopyruvate: C3H3O5P + CO2: CO2 -> carboxyphosphonoenolpyruvate: C4H2O7P + H+: H | CCO-CYTOSOL | - | - | -
RXN-801_REVERSE | 4-vinylguaiacol: C9H10O2 + CO2: CO2 -> ferulate: C10H9O4 + H+: H | CCO-CYTOSOL | - | - | -
_2-HYDROXY-3-OXOADIPATE-SYNTHASE-RXN_REVERSE: 2-HYDROXY-3-OXOADIPATE-SYNTHASE-RXN_REVERSE | CO2: CO2 + 2-hydroxy-3-oxoadipate: C6H6O6 -> glyoxylate: C2HO3 + H+: H + 2-oxoglutarate: C5H4O5 | CCO-CYTOSOL | - | - | -
_1.1.1.170-RXN_REVERSE: 1.1.1.170-RXN_REVERSE | NAD(P)H: + 4alpha-methyl-5alpha-cholest-7-en-3-one: C28H46O + CO2: CO2 -> NAD(P)+: + 3beta-hydroxy-4beta-methyl-5alpha-cholest-7-ene-4alpha-carboxylate: C29H47O3 | CCO-CYTOSOL | - | - | -
_3-OXOLAURATE-DECARBOXYLASE-RXN_REVERSE: 3-OXOLAURATE-DECARBOXYLASE-RXN_REVERSE | 2-undecanone: C11H22O + CO2: CO2 -> H+: H + 3-oxododecanoate: C12H21O3 | CCO-CYTOSOL | - | - | -
RXN-10042_REVERSE | homoserine lactone: C4H8NO2 + 3-oxododecanoate: C12H21O3 -> H2O: H2O + PAI-1: C16H27NO4 | CCO-CYTOSOL | - | - | -
_4.1.1.68-RXN_REVERSE: 4.1.1.68-RXN_REVERSE | 2-oxohept-3-enedioate: C7H6O5 + CO2: CO2 -> 5-carboxy-2-oxohept-3-enedioate: C8H5O7 + H+: H | CCO-CYTOSOL | - | - | -
DIHYDROXYFUMARATE-DECARBOXYLASE-RXN_REVERSE | tartronate semialdehyde: C3H3O4 + CO2: CO2 -> H+: H + dihydroxyfumarate: C4H2O6 | CCO-CYTOSOL | - | - | -
AIRCARBOXY-RXN_REVERSE | 5-amino-1-(5-phospho-D-ribosyl)imidazole: C8H13N3O7P + CO2: CO2 -> 5-amino-1-(5-phospho-D-ribosyl)imidazole-4-carboxylate: C9H11N3O9P + 2 H+: H | CCO-CYTOSOL | - | - | -
_5.4.99.18-RXN: 5.4.99.18-RXN | 5-carboxyamino-1-(5-phospho-D-ribosyl)imidazole: C9H11N3O9P <-> 5-amino-1-(5-phospho-D-ribosyl)imidazole-4-carboxylate: C9H11N3O9P | CCO-CYTOSOL | - | - | -
_5.4.99.18-RXN_REVERSE: 5.4.99.18-RXN_REVERSE | 5-amino-1-(5-phospho-D-ribosyl)imidazole-4-carboxylate: C9H11N3O9P -> 5-carboxyamino-1-(5-phospho-D-ribosyl)imidazole: C9H11N3O9P | CCO-CYTOSOL | - | - | -
PHENYLPYRUVATE-DECARBOXYLASE-RXN_REVERSE | phenylacetaldehyde: C8H8O + CO2: CO2 -> keto-phenylpyruvate: C9H7O3 + H+: H | CCO-CYTOSOL | - | - | -
RXN-11949_REVERSE | 4alpha,14alpha-dimethyl-9beta,19-cyclo-5alpha-cholest-24-en-3-one: C29H46O + CO2: CO2 + NADH: C21H27N7O14P2 -> 4alpha-carboxy,4beta,14alpha-dimethyl-9beta,19-cyclo-5alpha-cholest-24-en-3beta-ol: C30H47O3 + NAD+: C21H26N7O14P2 | CCO-CYTOSOL | - | - | -
RXN-7970_REVERSE | NADH: C21H27N7O14P2 + CO2: CO2 + 2-oxoadipate: C6H6O5 -> homoisocitrate: C7H7O7 + NAD+: C21H26N7O14P2 | CCO-CYTOSOL | - | - | -
PREPHENATE-DEHYDROGENASE-NADP+-RXN_REVERSE | CO2: CO2 + 4-hydroxyphenylpyruvate: C9H7O4 + NADPH: C21H26N7O17P3 -> NADP+: C21H25N7O17P3 + prephenate: C10H8O6 | CCO-CYTOSOL | - | - | -
RXN-12341_REVERSE | CO2: CO2 + indole: C8H7N -> H+: H + indole-3-carboxylate: C9H6NO2 | CCO-CYTOSOL | - | - | -
STIPITATONATE-DECARBOXYLASE-RXN_REVERSE | stipitatate: C8H4O5 + CO2: CO2 -> stipitatonate: C9H3O6 | CCO-CYTOSOL | - | - | -
ORSELLINATE-DECARBOXYLASE-RXN_REVERSE | CO2: CO2 + orcinol: C7H8O2 -> orsellinate: C8H7O4 + H+: H | CCO-CYTOSOL | - | - | -
RXN-12560_REVERSE | (R)-3-hydroxyvaleryl-CoA: C26H40N7O18P3S + NADPH: C21H26N7O17P3 -> beta-ketovaleryl-CoA: C26H38N7O18P3S + 3 H+: H + NADP+: C21H25N7O17P3 | CCO-CYTOSOL | - | - | -
AQUACOBALAMIN-REDUCTASE-NADPH-RXN_REVERSE | 2 aquacob(III)alamin: C62H90N13O15PCo + NADPH: C21H26N7O17P3 -> 2 cob(II) alamin: C62H88N13O14PCo + NADP+: C21H25N7O17P3 | CCO-CYTOSOL | - | - | -
COBIIALAMIN-REDUCTASE-RXN_REVERSE | 2 cob(II) alamin: C62H88N13O14PCo + NADH: C21H27N7O14P2 -> H+: H + NAD+: C21H26N7O14P2 + 2 cob(I)alamin: C62H88N13O14PCo | CCO-CYTOSOL | - | - | -
_1.3.1.63-RXN_REVERSE: 1.3.1.63-RXN_REVERSE | 2,4-dichlorobenzoyl-CoA: C28H34N7O17P3SCl2 + NADPH: C21H26N7O17P3 -> chloride: Cl + 4-chlorobenzoyl-coA: C28H35N7O17P3SCl + NADP+: C21H25N7O17P3 | CCO-CYTOSOL | - | - | -
DIMETHYLANILINE-N-OXIDE-ALDOLASE-RXN_REVERSE | N-methylaniline: C7H9N + formaldehyde: CH2O -> nn-dimethylaniline-n-oxide: C8H11NO | CCO-CYTOSOL | - | - | -
_1.5.8.2-RXN_REVERSE: 1.5.8.2-RXN_REVERSE | dimethylamine: C2H8N + a reduced electron-transfer flavoprotein: + formaldehyde: CH2O -> an oxidized electron-transfer flavoprotein: + H2O: H2O + trimethylamine: C3H10N | CCO-CYTOSOL | - | - | -
KETOTETROSE-PHOSPHATE-ALDOLASE-RXN_REVERSE | dihydroxyacetone phosphate: C3H5O6P + formaldehyde: CH2O -> erythrulose-1-phosphate: C4H7O7P | CCO-CYTOSOL | - | - | -
PROSTAGLANDIN-I-SYNTHASE-RXN_REVERSE | prostaglandin I2: C20H31O5 -> prostaglandin-H2: C20H31O5 | CCO-CYTOSOL | - | - | -
RIFAMYCIN-B-OXIDASE-RXN_REVERSE | rifamycin-O: C39H47NO14 + hydrogen peroxide: H2O2 -> oxygen: O2 + rifamycin B: C39H47NO14 + 2 H+: H | CCO-CYTOSOL | - | - | -
ARYL-ALDEHYDE-OXIDASE-RXN_REVERSE | an aromatic carboxylate: + hydrogen peroxide: H2O2 -> H2O: H2O + oxygen: O2 + an aryl aldehyde: | CCO-CYTOSOL | - | - | -
RXN-11732_REVERSE | hydrogen cyanide: CHN + an aryl aldehyde: -> an aromatic (S)-hydroxynitrile: | CCO-CYTOSOL | - | - | -
ARYL-ALCOHOL-OXIDASE-RXN_REVERSE | an aryl aldehyde: + hydrogen peroxide: H2O2 -> an aromatic primary alcohol: + oxygen: O2 | CCO-CYTOSOL | - | - | -
GLYCEROL-3-PHOSPHATE-OXIDASE-RXN_REVERSE | dihydroxyacetone phosphate: C3H5O6P + hydrogen peroxide: H2O2 -> oxygen: O2 + sn-glycerol-3-phosphate: C3H7O6P | CCO-CYTOSOL | - | - | -
_1.1.3.40-RXN_REVERSE: 1.1.3.40-RXN_REVERSE | D-mannose: C6H12O6 + hydrogen peroxide: H2O2 -> oxygen: O2 + D-mannitol: C6H14O6 | CCO-CYTOSOL | - | - | -
RXN-8908_REVERSE | methiin: C4H9NO3S + hydrogen peroxide: H2O2 -> H2O: H2O + oxygen: O2 + S-methyl-L-cysteine: C4H9NO2S | CCO-CYTOSOL | - | - | -
ECDYSONE-OXIDASE-RXN_REVERSE | 3-dehydroecdysone: C27H42O6 + hydrogen peroxide: H2O2 -> oxygen: O2 + ecdysone: C27H44O6 | CCO-CYTOSOL | - | - | -
HEXOSE-OXIDASE-RXN_REVERSE | D-glucono-1,5-lactone: C6H10O6 + hydrogen peroxide: H2O2 -> oxygen: O2 + beta-D-glucose: C6H12O6 | CCO-CYTOSOL | - | - | -
DIHYDROURACIL-OXIDASE-RXN_REVERSE | uracil: C4H4N2O2 + hydrogen peroxide: H2O2 -> 5,6-dihydrouracil: C4H6N2O2 + oxygen: O2 | CCO-CYTOSOL | - | - | -
HYDROXYPHYTANATE-OXIDASE-RXN_REVERSE | 2-oxophytanate: C20H37O3 + hydrogen peroxide: H2O2 -> oxygen: O2 + L-2-hydroxyphytanate: C20H39O3 | CCO-CYTOSOL | - | - | -
_1.1.3.39-RXN_REVERSE: 1.1.3.39-RXN_REVERSE | 9-riburonosyladenine: C10H13N5O4 + 2 hydrogen peroxide: H2O2 -> adenosine: C10H13N5O4 + 2 oxygen: O2 + 4 H+: H | CCO-CYTOSOL | - | - | -
GUANIDINOPROPIONASE-RXN_REVERSE | urea: CH4N2O + beta-alanine: C3H7NO2 -> H2O: H2O + 3-guanidinopropanoate: C4H9N3O2 | CCO-CYTOSOL | - | - | -
RXN-12365_REVERSE | NADH: C21H27N7O14P2 + an oxidized 2[4Fe-4s] ferredoxin: -> a reduced 2[4Fe-4s] ferredoxin: + H+: H + NAD+: C21H26N7O14P2 | CCO-CYTOSOL | - | - | -
RUBREDOXIN--NAD+-REDUCTASE-RXN_REVERSE | 2 an oxidized rubredoxin: + NADH: C21H27N7O14P2 -> H+: H + 2 a reduced rubredoxin: + NAD+: C21H26N7O14P2 | CCO-CYTOSOL | - | - | -
UDPGLCNACEPIM-RXN_REVERSE | UDP-N-acetyl-D-mannosamine: C17H25N3O17P2 -> UDP-alpha-N-acetyl-D-glucosamine: C17H25N3O17P2 | CCO-CYTOSOL | - | - | -
COENZYME-F420-HYDROGENASE-RXN_REVERSE | reduced coenzyme gamma-F420-2: C29H34N5O18P -> factor gamma-F420-2: C29H31N5O18P + H+: H + H2: H2 | CCO-CYTOSOL | - | - | -
ENOYL-COA-DELTA-ISOM-RXN_REVERSE | a trans-2-enoyl-CoA: -> a cis-3-enoyl-CoA: | CCO-CYTOSOL | - | - | -
RXN-7836_REVERSE | a trans-2-enoyl-CoA: -> a trans-3-enoyl-CoA: | CCO-CYTOSOL | - | - | -
RUBREDOXIN--NADP+-REDUCTASE-RXN_REVERSE | NAD(P)H: + 2 an oxidized rubredoxin: -> H+: H + NAD(P)+: + 2 a reduced rubredoxin: | CCO-CYTOSOL | - | - | -
RXN-8888: NH4OH dissociation | ammonium hydroxide: (NH4)(HO) -> ammonia: H3N + H2O: H2O | CCO-CYTOSOL | - | - | -
_4.1.2.30-RXN_REVERSE: 4.1.2.30-RXN_REVERSE | acetaldehyde: C2H4O + androst-4-en-3,17-dione: C19H26O2 -> 17-alpha-hydroxyprogesterone: C21H30O3 | CCO-CYTOSOL | - | - | -
RXN66-351_REVERSE | 17-alpha-hydroxyprogesterone: C21H30O3 -> pregn-5-ene-3,20-dione-17-ol: C21H30O3 | CCO-CYTOSOL | - | - | -
PROSTAGLANDIN-D-SYNTHASE-RXN_REVERSE | prostaglandin D2: C20H31O5 -> prostaglandin-H2: C20H31O5 | CCO-CYTOSOL | - | - | -
VINYLACETYL-COA-DELTA-ISOMERASE-RXN_REVERSE | crotonyl-CoA: C25H36N7O17P3S -> vinylacetyl-CoA: C25H36N7O17P3S | CCO-CYTOSOL | - | - | -
GUANPHOSPHOR-RXN_REVERSE | alpha-D-ribose-1-phosphate: C5H9O8P + guanine: C5H5N5O -> phosphate: HO4P + guanosine: C10H13N5O5 | CCO-CYTOSOL | - | - | -
RXN0-5199_REVERSE | alpha-D-ribose-1-phosphate: C5H9O8P + guanine: C5H5N5O -> phosphate: HO4P + guanosine: C10H13N5O5 | CCO-CYTOSOL | - | - | -
INOPHOSPHOR-RXN_REVERSE | hypoxanthine: C5H4N4O + alpha-D-ribose-1-phosphate: C5H9O8P -> phosphate: HO4P + inosine: C10H12N4O5 | CCO-CYTOSOL | - | - | -
RXN-44 | uracil: C4H4N2O2 <-> 2-hydroxy-4-carboxypyrimidine: C5H3N2O3 | CCO-CYTOSOL | - | - | -
RXN-47 | 2-hydroxy-4-carboxypyrimidine: C5H3N2O3 <-> 2-amino-4-carboxypyrimidine: C5H4N3O2 | CCO-CYTOSOL | - | - | -
RXN-47_REVERSE | 2-amino-4-carboxypyrimidine: C5H4N3O2 -> 2-hydroxy-4-carboxypyrimidine: C5H3N2O3 | CCO-CYTOSOL | - | - | -
RXN-44_REVERSE | 2-hydroxy-4-carboxypyrimidine: C5H3N2O3 -> uracil: C4H4N2O2 | CCO-CYTOSOL | - | - | -
RXN0-2584: UDG (ambiguous) | a DNA with uracil: <-> an AP(apurinic or apyrimidinic) site created by glycosylic bond cleavage: + uracil: C4H4N2O2 | CCO-CYTOSOL | - | - | -
_3.1.21.2-RXN: 3.1.21.2-RXN | an AP(apurinic or apyrimidinic) site created by glycosylic bond cleavage: <-> AP site removed from DNA: | CCO-CYTOSOL | - | - | -
RXN0-2582 | AP site on DNA created by glycosylase in repair process: <-> AP site removed from DNA: | CCO-CYTOSOL | - | - | -
RXN0-2582_REVERSE | AP site removed from DNA: -> AP site on DNA created by glycosylase in repair process: | CCO-CYTOSOL | - | - | -
_3.1.21.2-RXN_REVERSE: 3.1.21.2-RXN_REVERSE | AP site removed from DNA: -> an AP(apurinic or apyrimidinic) site created by glycosylic bond cleavage: | CCO-CYTOSOL | - | - | -
_3.2.2.15-RXN: 3.2.2.15-RXN | a DNA with hypoxanthine: <-> an AP(apurinic or apyrimidinic) site created by glycosylic bond cleavage: + hypoxanthine: C5H4N4O | CCO-CYTOSOL | - | - | -
RXN0-2602 | a damaged DNA (purine or pyrimidine): <-> an AP(apurinic or apyrimidinic) site created by glycosylic bond cleavage: | CCO-CYTOSOL | - | - | -
RXN0-2584_REVERSE | an AP(apurinic or apyrimidinic) site created by glycosylic bond cleavage: + uracil: C4H4N2O2 -> a DNA with uracil: | CCO-CYTOSOL | - | - | -
_3.2.2.15-RXN_REVERSE: 3.2.2.15-RXN_REVERSE | hypoxanthine: C5H4N4O + an AP(apurinic or apyrimidinic) site created by glycosylic bond cleavage: -> a DNA with hypoxanthine: | CCO-CYTOSOL | - | - | -
RXN0-2602_REVERSE | an AP(apurinic or apyrimidinic) site created by glycosylic bond cleavage: -> a damaged DNA (purine or pyrimidine): | CCO-CYTOSOL | - | - | -
DEOXYINOPHOSPHOR-RXN_REVERSE | deoxyribose-1-phosphate: C5H9O7P + hypoxanthine: C5H4N4O -> phosphate: HO4P + deoxyinosine: C10H12N4O4 | CCO-CYTOSOL | - | - | -
URA-PHOSPH-RXN_REVERSE | deoxyribose-1-phosphate: C5H9O7P + uracil: C4H4N2O2 -> phosphate: HO4P + deoxyuridine: C9H12N2O5 | CCO-CYTOSOL | - | - | -
FUCPALDOL-RXN_REVERSE | dihydroxyacetone phosphate: C3H5O6P + L-lactaldehyde: C3H6O2 -> L-fuculose-1-phosphate: C6H11O8P | CCO-CYTOSOL | - | - | -
DARABALDOL-RXN_REVERSE | dihydroxyacetone phosphate: C3H5O6P + glycolaldehyde: C2H4O2 -> D-ribulose-1-phosphate: C5H9O8P | CCO-CYTOSOL | - | - | -
RXN-9292_REVERSE | 2 a reduced ferredoxin: + biliverdin-IX-alpha: C33H32N4O6 -> (3Z)-phycoerythrobilin: C33H38N4O6 + 2 an oxidized ferredoxin: | CCO-CYTOSOL | - | - | -